One subsystem of Rhodosporidium toruloides-GEM_v1.3.0 (SysBioChalmers/MESBcourse), a genome-scale metabolic model of Rhodotorula toruloides NP11: 170 reactions and 52 genes.
The model file names no subsystems; reactions are grouped by the subsystem or pathway that their identifiers have in BiGG, VMH, KEGG or MetaCyc, so a group may be only a fragment of its pathway.

1. 3-methyl-2-oxobutanoate decarboxylase, EC 4.1.1.-, 4.1.1.1, 4.1.1.43, 4.1.1.74
   3-methyl-2-oxobutanoate + H+ → CO2 + isobutyraldehyde  (cytoplasm)
   Genes: RHTO_00098
   Note: Included by getModelFromHomology

2. aldehyde dehydrogenase (isobutyl alcohol, NAD), EC 1.1.1.-, 1.1.1.1, 1.1.1.284
   H+ + isobutyraldehyde + NADH → isobutanol + NAD  (cytoplasm)
   Genes: RHTO_03062
   Note: Included by getModelFromHomology

3. aldehyde dehydrogenase (isobutyl alcohol, NAD), EC 1.1.1.-, 1.1.1.1, 1.1.1.284
   H+ + isobutyraldehyde + NADH → isobutanol + NAD  (cytoplasm)
   Genes: RHTO_03098
   Note: Included by getModelFromHomology

4. aldehyde dehydrogenase (isobutyl alcohol, NAD), EC 1.1.1.-, 1.1.1.1, 1.1.1.284
   H+ + isobutyraldehyde + NADH → isobutanol + NAD  (cytoplasm)
   Genes: RHTO_03559
   Note: Included by getModelFromHomology

5. aldehyde dehydrogenase (isobutyl alcohol, NADP), EC 1.1.1.2
   H+ + isobutyraldehyde + NADPH → isobutanol + NADP(+)  (cytoplasm)
   Genes: RHTO_01922
   Note: Included by getModelFromHomology

6. aldehyde dehydrogenase (acetaldehyde, NADP), EC 1.2.1.4
   acetaldehyde + H2O + NADP(+) → acetate + 2 H+ + NADPH  (cytoplasm)
   Genes: RHTO_04310
   Note: Included by getModelFromHomology

7. acetyl-CoA synthetase, EC 6.2.1.1
   acetate + ATP + CoA → acetyl-CoA + AMP + diphosphate  (cytoplasm)
   Genes: RHTO_08027
   Note: Included by getModelFromHomology

8. aldehyde dehydrogenase (acetaldehyde, NADP), EC 1.2.1.4
   acetaldehyde + H2O + NADP(+) → acetate + 2 H+ + NADPH  (cytoplasm)
   Genes: RHTO_04425
   Note: Included by getModelFromHomology

9. aldehyde dehydrogenase (acetaldehyde, NADP), EC 1.2.1.4
   acetaldehyde + H2O + NADP(+) → acetate + 2 H+ + NADPH  (cytoplasm)
   Genes: RHTO_05838
   Note: Included by getModelFromHomology

10. aldehyde dehydrogenase (indole-3-acetaldehyde, NADP), EC 1.2.1.4
   H2O + indol-3-ylacetaldehyde + NADP(+) → 2 H+ + indole-3-acetate + NADPH  (cytoplasm)
   Genes: RHTO_04310
   Note: Included by getModelFromHomology

11. aldehyde dehydrogenase (indole-3-acetaldehyde, NADP), EC 1.2.1.4
   H2O + indol-3-ylacetaldehyde + NADP(+) → 2 H+ + indole-3-acetate + NADPH  (cytoplasm)
   Genes: RHTO_04425
   Note: Included by getModelFromHomology

12. aldehyde dehydrogenase (indole-3-acetaldehyde, NADP), EC 1.2.1.4
   H2O + indol-3-ylacetaldehyde + NADP(+) → 2 H+ + indole-3-acetate + NADPH  (cytoplasm)
   Genes: RHTO_05838
   Note: Included by getModelFromHomology

13. aldehyde dehydrogenase (isobutyl alcohol, NADP), EC 1.1.1.2
   H+ + isobutyraldehyde + NADPH → isobutanol + NADP(+)  (cytoplasm)
   Genes: RHTO_01930
   Note: Included by getModelFromHomology

14. aldehyde dehydrogenase (isobutyl alcohol, NADP), EC 1.1.1.2
   H+ + isobutyraldehyde + NADPH → isobutanol + NADP(+)  (cytoplasm)
   Genes: RHTO_07249
   Note: Included by getModelFromHomology

15. aldehyde dehydrogenase (isobutyl alcohol, NADP), EC 1.1.1.2
   H+ + isobutyraldehyde + NADPH → isobutanol + NADP(+)  (cytoplasm)
   Genes: RHTO_07889
   Note: Included by getModelFromHomology

16. 3-methyl-2-oxopentanoate decarboxylase, EC 4.1.1.-, 4.1.1.1, 4.1.1.43, 4.1.1.74
   (S)-3-methyl-2-oxopentanoate + H+ → 2-methylbutanal + CO2  (cytoplasm)
   Genes: RHTO_00098
   Note: Included by getModelFromHomology

17. aldehyde dehydrogenase (2-methylbutanol, NAD), EC 1.1.1.-, 1.1.1.1, 1.1.1.284
   2-methylbutanal + H+ + NADH → 2-methylbutanol + NAD  (cytoplasm)
   Genes: RHTO_03062
   Note: Included by getModelFromHomology

18. aldehyde dehydrogenase (2-methylbutanol, NAD), EC 1.1.1.-, 1.1.1.1, 1.1.1.284
   2-methylbutanal + H+ + NADH → 2-methylbutanol + NAD  (cytoplasm)
   Genes: RHTO_03098
   Note: Included by getModelFromHomology

19. aldehyde dehydrogenase (2-methylbutanol, NAD), EC 1.1.1.-, 1.1.1.1, 1.1.1.284
   2-methylbutanal + H+ + NADH → 2-methylbutanol + NAD  (cytoplasm)
   Genes: RHTO_03559
   Note: Included by getModelFromHomology

20. aldehyde dehydrogenase (2-methylbutanol, NADP), EC 1.1.1.-, 1.1.1.2
   2-methylbutanal + H+ + NADPH → 2-methylbutanol + NADP(+)  (cytoplasm)
   Genes: RHTO_00641
   Note: Included by getModelFromHomology

21. aldehyde dehydrogenase (2-methylbutanol, NADP), EC 1.1.1.-, 1.1.1.2
   2-methylbutanal + H+ + NADPH → 2-methylbutanol + NADP(+)  (cytoplasm)
   Genes: RHTO_01922
   Note: Included by getModelFromHomology

22. aldehyde dehydrogenase (2-methylbutanol, NADP), EC 1.1.1.-, 1.1.1.2
   2-methylbutanal + H+ + NADPH → 2-methylbutanol + NADP(+)  (cytoplasm)
   Genes: RHTO_01930
   Note: Included by getModelFromHomology

23. aldehyde dehydrogenase (2-methylbutanol, NADP), EC 1.1.1.-, 1.1.1.2
   2-methylbutanal + H+ + NADPH → 2-methylbutanol + NADP(+)  (cytoplasm)
   Genes: RHTO_03963
   Note: Included by getModelFromHomology

24. aldehyde dehydrogenase (2-methylbutanol, NADP), EC 1.1.1.-, 1.1.1.2
   2-methylbutanal + H+ + NADPH → 2-methylbutanol + NADP(+)  (cytoplasm)
   Genes: RHTO_06555
   Note: Included by getModelFromHomology

25. aldehyde dehydrogenase (2-methylbutanol, NADP), EC 1.1.1.-, 1.1.1.2
   2-methylbutanal + H+ + NADPH → 2-methylbutanol + NADP(+)  (cytoplasm)
   Genes: RHTO_07249
   Note: Included by getModelFromHomology

26. aldehyde dehydrogenase (2-methylbutanol, NADP), EC 1.1.1.-, 1.1.1.2
   2-methylbutanal + H+ + NADPH → 2-methylbutanol + NADP(+)  (cytoplasm)
   Genes: RHTO_07889
   Note: Included by getModelFromHomology

27. 4-methyl-2-oxopentanoate decarboxylase, EC 4.1.1.-
   4-methyl-2-oxopentanoate + H+ → 3-methylbutanal + CO2  (cytoplasm)
   Genes: RHTO_00098
   Note: Identified from homology to Yarrowia lipolytica

28. aldehyde dehydrogenase (isoamyl alcohol, NAD), EC 1.1.1.-, 1.1.1.1, 1.1.1.284
   3-methylbutanal + H+ + NADH → isoamylol + NAD  (cytoplasm)
   Genes: RHTO_03062
   Note: Included by getModelFromHomology

29. aldehyde dehydrogenase (isoamyl alcohol, NAD), EC 1.1.1.-, 1.1.1.1, 1.1.1.284
   3-methylbutanal + H+ + NADH → isoamylol + NAD  (cytoplasm)
   Genes: RHTO_03098
   Note: Included by getModelFromHomology

30. aldehyde dehydrogenase (isoamyl alcohol, NAD), EC 1.1.1.-, 1.1.1.1, 1.1.1.284
   3-methylbutanal + H+ + NADH → isoamylol + NAD  (cytoplasm)
   Genes: RHTO_03559
   Note: Included by getModelFromHomology

31. aldehyde dehydrogenase (isoamyl alcohol, NADP), EC 1.1.1.2
   3-methylbutanal + H+ + NADPH → isoamylol + NADP(+)  (cytoplasm)
   Genes: RHTO_01922
   Note: Included by getModelFromHomology

32. aldehyde dehydrogenase (isoamyl alcohol, NADP), EC 1.1.1.2
   3-methylbutanal + H+ + NADPH → isoamylol + NADP(+)  (cytoplasm)
   Genes: RHTO_01930
   Note: Included by getModelFromHomology

33. aldehyde dehydrogenase (isoamyl alcohol, NADP), EC 1.1.1.2
   3-methylbutanal + H+ + NADPH → isoamylol + NADP(+)  (cytoplasm)
   Genes: RHTO_07249
   Note: Included by getModelFromHomology

34. aldehyde dehydrogenase (isoamyl alcohol, NADP), EC 1.1.1.2
   3-methylbutanal + H+ + NADPH → isoamylol + NADP(+)  (cytoplasm)
   Genes: RHTO_07889
   Note: Included by getModelFromHomology

35. acetyl-CoA synthetase nuclear, EC 6.2.1.1
   acetate + ATP + CoA → acetyl-CoA + AMP + diphosphate  (nucleus)
   Genes: RHTO_08027
   Note: Included by getModelFromHomology

36. mitochondrial alcohol dehydrogenase, EC 1.1.1.1
   acetaldehyde + H+ + NADH → ethanol + NAD  (mitochondrion)
   Genes: RHTO_03062
   Note: Included by getModelFromHomology

37. mitochondrial alcohol dehydrogenase, EC 1.1.1.1
   acetaldehyde + H+ + NADH → ethanol + NAD  (mitochondrion)
   Genes: RHTO_03098
   Note: Included by getModelFromHomology

38. mitochondrial alcohol dehydrogenase, EC 1.1.1.1
   acetaldehyde + H+ + NADH → ethanol + NAD  (mitochondrion)
   Genes: RHTO_04708
   Note: Included by getModelFromHomology

39. aldehyde dehydrogenase (2-methylbutanol, NAD), EC 1.1.1.1
   2-methylbutanal + H+ + NADH → 2-methylbutanol + NAD  (mitochondrion)
   Genes: RHTO_03062
   Note: Included by getModelFromHomology

40. aldehyde dehydrogenase (2-methylbutanol, NAD), EC 1.1.1.1
   2-methylbutanal + H+ + NADH → 2-methylbutanol + NAD  (mitochondrion)
   Genes: RHTO_03098
   Note: Included by getModelFromHomology

41. aldehyde dehydrogenase (2-methylbutanol, NAD), EC 1.1.1.1
   2-methylbutanal + H+ + NADH → 2-methylbutanol + NAD  (mitochondrion)
   Genes: RHTO_04708
   Note: Included by getModelFromHomology

42. aldehyde dehydrogenase (2-phenylethanol, NAD), EC 1.1.1.-, 1.1.1.1, 1.1.1.284
   H+ + NADH + phenylacetaldehyde → 2-phenylethanol + NAD  (cytoplasm)
   Genes: RHTO_03062
   Note: Included by getModelFromHomology

43. aldehyde dehydrogenase (2-phenylethanol, NAD), EC 1.1.1.-, 1.1.1.1, 1.1.1.284
   H+ + NADH + phenylacetaldehyde → 2-phenylethanol + NAD  (cytoplasm)
   Genes: RHTO_03098
   Note: Included by getModelFromHomology

44. aldehyde dehydrogenase (2-phenylethanol, NAD), EC 1.1.1.-, 1.1.1.1, 1.1.1.284
   H+ + NADH + phenylacetaldehyde → 2-phenylethanol + NAD  (cytoplasm)
   Genes: RHTO_03559
   Note: Included by getModelFromHomology

45. aldehyde dehydrogenase (2-phenylethanol, NAD), EC 1.1.1.1
   H+ + NADH + phenylacetaldehyde → 2-phenylethanol + NAD  (mitochondrion)
   Genes: RHTO_03062
   Note: Included by getModelFromHomology

46. aldehyde dehydrogenase (2-phenylethanol, NAD), EC 1.1.1.1
   H+ + NADH + phenylacetaldehyde → 2-phenylethanol + NAD  (mitochondrion)
   Genes: RHTO_03098
   Note: Included by getModelFromHomology

47. aldehyde dehydrogenase (2-phenylethanol, NAD), EC 1.1.1.1
   H+ + NADH + phenylacetaldehyde → 2-phenylethanol + NAD  (mitochondrion)
   Genes: RHTO_04708
   Note: Included by getModelFromHomology

48. aldehyde dehydrogenase (2-phenylethanol, NADP), EC 1.1.1.2
   H+ + NADPH + phenylacetaldehyde → 2-phenylethanol + NADP(+)  (cytoplasm)
   Genes: RHTO_01922
   Note: Included by getModelFromHomology

49. aldehyde dehydrogenase (2-phenylethanol, NADP), EC 1.1.1.2
   H+ + NADPH + phenylacetaldehyde → 2-phenylethanol + NADP(+)  (cytoplasm)
   Genes: RHTO_01930
   Note: Included by getModelFromHomology

50. aldehyde dehydrogenase (2-phenylethanol, NADP), EC 1.1.1.2
   H+ + NADPH + phenylacetaldehyde → 2-phenylethanol + NADP(+)  (cytoplasm)
   Genes: RHTO_07249
   Note: Included by getModelFromHomology

51. aldehyde dehydrogenase (2-phenylethanol, NADP), EC 1.1.1.2
   H+ + NADPH + phenylacetaldehyde → 2-phenylethanol + NADP(+)  (cytoplasm)
   Genes: RHTO_07889
   Note: Included by getModelFromHomology

52. aldehyde dehydrogenase (3-aminopropanal, NAD), EC 1.2.1.3
   3-aminopropanal + H2O + NAD → beta-alanine + 2 H+ + NADH  (cytoplasm)
   Genes: RHTO0S_21e01882g
   Note: Included by getModelFromHomology

53. aldehyde dehydrogenase (3-aminopropanal, NAD), EC 1.2.1.3
   3-aminopropanal + H2O + NAD → beta-alanine + 2 H+ + NADH  (cytoplasm)
   Genes: RHTO_04310
   Note: Included by getModelFromHomology

54. aldehyde dehydrogenase (3-aminopropanal, NAD), EC 1.2.1.3
   3-aminopropanal + H2O + NAD → beta-alanine + 2 H+ + NADH  (cytoplasm)
   Genes: RHTO_04425
   Note: Included by getModelFromHomology

55. aldehyde dehydrogenase (3-aminopropanal, NAD), EC 1.2.1.3
   3-aminopropanal + H2O + NAD → beta-alanine + 2 H+ + NADH  (cytoplasm)
   Genes: RHTO_05680
   Note: Included by getModelFromHomology

56. aldehyde dehydrogenase (3-aminopropanal, NAD), EC 1.2.1.3
   3-aminopropanal + H2O + NAD → beta-alanine + 2 H+ + NADH  (cytoplasm)
   Genes: RHTO_05838
   Note: Included by getModelFromHomology

57. aldehyde dehydrogenase (acetylaldehyde, NAD), EC 1.2.1.5
   acetaldehyde + H2O + NAD → acetate + 2 H+ + NADH  (mitochondrion)
   Genes: RHTO_02062
   Note: Included by getModelFromHomology

58. acetyl-CoA synthetase, EC 6.2.1.1
   acetate + ATP + CoA → acetyl-CoA + AMP + diphosphate  (mitochondrion)
   Genes: RHTO_08027
   Note: Included by getModelFromHomology

59. aldehyde dehydrogenase (acetylaldehyde, NAD), EC 1.2.1.5
   acetaldehyde + H2O + NAD → acetate + 2 H+ + NADH  (mitochondrion)
   Genes: RHTO_04310
   Note: Included by getModelFromHomology

60. aldehyde dehydrogenase (acetylaldehyde, NAD), EC 1.2.1.5
   acetaldehyde + H2O + NAD → acetate + 2 H+ + NADH  (mitochondrion)
   Genes: RHTO_04425
   Note: Included by getModelFromHomology

61. aldehyde dehydrogenase (acetylaldehyde, NAD), EC 1.2.1.5
   acetaldehyde + H2O + NAD → acetate + 2 H+ + NADH  (mitochondrion)
   Genes: RHTO_05838
   Note: Included by getModelFromHomology

62. aldehyde dehydrogenase (acetylaldehyde, NADP), EC 1.2.1.5
   acetaldehyde + H2O + NADP(+) → acetate + 2 H+ + NADPH  (mitochondrion)
   Genes: RHTO_02062
   Note: Included by getModelFromHomology

63. aldehyde dehydrogenase (acetylaldehyde, NADP), EC 1.2.1.5
   acetaldehyde + H2O + NADP(+) → acetate + 2 H+ + NADPH  (mitochondrion)
   Genes: RHTO_04310
   Note: Included by getModelFromHomology

64. aldehyde dehydrogenase (acetylaldehyde, NADP), EC 1.2.1.5
   acetaldehyde + H2O + NADP(+) → acetate + 2 H+ + NADPH  (mitochondrion)
   Genes: RHTO_04425
   Note: Included by getModelFromHomology

65. aldehyde dehydrogenase (acetylaldehyde, NADP), EC 1.2.1.5
   acetaldehyde + H2O + NADP(+) → acetate + 2 H+ + NADPH  (mitochondrion)
   Genes: RHTO_05838
   Note: Included by getModelFromHomology

66. aldehyde dehydrogenase (indole-3-acetaldehyde, NAD), EC 1.2.1.5
   H2O + indol-3-ylacetaldehyde + NAD → 2 H+ + indole-3-acetate + NADH  (mitochondrion)
   Genes: RHTO_02062
   Note: Included by getModelFromHomology

67. aldehyde dehydrogenase (indole-3-acetaldehyde, NAD), EC 1.2.1.5
   H2O + indol-3-ylacetaldehyde + NAD → 2 H+ + indole-3-acetate + NADH  (mitochondrion)
   Genes: RHTO_04310
   Note: Included by getModelFromHomology

68. aldehyde dehydrogenase (indole-3-acetaldehyde, NAD), EC 1.2.1.5
   H2O + indol-3-ylacetaldehyde + NAD → 2 H+ + indole-3-acetate + NADH  (mitochondrion)
   Genes: RHTO_04425
   Note: Included by getModelFromHomology

69. aldehyde dehydrogenase (indole-3-acetaldehyde, NAD), EC 1.2.1.5
   H2O + indol-3-ylacetaldehyde + NAD → 2 H+ + indole-3-acetate + NADH  (mitochondrion)
   Genes: RHTO_05838
   Note: Included by getModelFromHomology

70. aldehyde dehydrogenase (indole-3-acetaldehyde, NADP), EC 1.2.1.5
   H2O + indol-3-ylacetaldehyde + NADP(+) → 2 H+ + indole-3-acetate + NADPH  (mitochondrion)
   Genes: RHTO_02062
   Note: Included by getModelFromHomology

71. aldehyde dehydrogenase (indole-3-acetaldehyde, NADP), EC 1.2.1.5
   H2O + indol-3-ylacetaldehyde + NADP(+) → 2 H+ + indole-3-acetate + NADPH  (mitochondrion)
   Genes: RHTO_04310
   Note: Included by getModelFromHomology

72. aldehyde dehydrogenase (indole-3-acetaldehyde, NADP), EC 1.2.1.5
   H2O + indol-3-ylacetaldehyde + NADP(+) → 2 H+ + indole-3-acetate + NADPH  (mitochondrion)
   Genes: RHTO_04425
   Note: Included by getModelFromHomology

73. aldehyde dehydrogenase (indole-3-acetaldehyde, NADP), EC 1.2.1.5
   H2O + indol-3-ylacetaldehyde + NADP(+) → 2 H+ + indole-3-acetate + NADPH  (mitochondrion)
   Genes: RHTO_05838
   Note: Included by getModelFromHomology

74. aldehyde dehydrogenase (isoamyl alcohol, NAD), EC 1.1.1.1
   3-methylbutanal + H+ + NADH → isoamylol + NAD  (mitochondrion)
   Genes: RHTO_03062
   Note: Included by getModelFromHomology

75. aldehyde dehydrogenase (isoamyl alcohol, NAD), EC 1.1.1.1
   3-methylbutanal + H+ + NADH → isoamylol + NAD  (mitochondrion)
   Genes: RHTO_03098
   Note: Included by getModelFromHomology

76. aldehyde dehydrogenase (isoamyl alcohol, NAD), EC 1.1.1.1
   3-methylbutanal + H+ + NADH → isoamylol + NAD  (mitochondrion)
   Genes: RHTO_04708
   Note: Included by getModelFromHomology

77. aldehyde dehydrogenase (isobutyl alcohol, NAD), EC 1.1.1.1
   H+ + isobutyraldehyde + NADH → isobutanol + NAD  (mitochondrion)
   Genes: RHTO_03062
   Note: Included by getModelFromHomology

78. aldehyde dehydrogenase (isobutyl alcohol, NAD), EC 1.1.1.1
   H+ + isobutyraldehyde + NADH → isobutanol + NAD  (mitochondrion)
   Genes: RHTO_03098
   Note: Included by getModelFromHomology

79. aldehyde dehydrogenase (isobutyl alcohol, NAD), EC 1.1.1.1
   H+ + isobutyraldehyde + NADH → isobutanol + NAD  (mitochondrion)
   Genes: RHTO_04708
   Note: Included by getModelFromHomology

80. aldehyde dehydrogenase (phenylacetaldehyde, NAD), EC 1.2.1.3
   H2O + NAD + phenylacetaldehyde → 2 H+ + NADH + phenylacetic acid  (cytoplasm)
   Genes: RHTO_04310
   Note: Included by getModelFromHomology

81. aldehyde dehydrogenase (phenylacetaldehyde, NAD), EC 1.2.1.3
   H2O + NAD + phenylacetaldehyde → 2 H+ + NADH + phenylacetic acid  (cytoplasm)
   Genes: RHTO_04425
   Note: Included by getModelFromHomology

82. aldehyde dehydrogenase (phenylacetaldehyde, NAD), EC 1.2.1.3
   H2O + NAD + phenylacetaldehyde → 2 H+ + NADH + phenylacetic acid  (cytoplasm)
   Genes: RHTO_05838
   Note: Included by getModelFromHomology

83. aldehyde dehydrogenase (tryptophol, NAD), EC 1.1.1.1
   H+ + indol-3-ylacetaldehyde + NADH → NAD + tryptophol  (mitochondrion)
   Genes: RHTO_03062
   Note: Included by getModelFromHomology

84. aldehyde dehydrogenase (tryptophol, NAD), EC 1.1.1.1
   H+ + indol-3-ylacetaldehyde + NADH → NAD + tryptophol  (mitochondrion)
   Genes: RHTO_03098
   Note: Included by getModelFromHomology

85. aldehyde dehydrogenase (tryptophol, NAD), EC 1.1.1.1
   H+ + indol-3-ylacetaldehyde + NADH → NAD + tryptophol  (mitochondrion)
   Genes: RHTO_04708
   Note: Included by getModelFromHomology

86. Aminobutyraldehyde dehydrogenase, EC 1.2.1.5
   4-aminobutanal + H2O + NAD → gamma-aminobutyrate + 2 H+ + NADH  (mitochondrion)
   Genes: RHTO_02062
   Note: Included by getModelFromHomology

87. Aminobutyraldehyde dehydrogenase, EC 1.2.1.5
   4-aminobutanal + H2O + NAD → gamma-aminobutyrate + 2 H+ + NADH  (mitochondrion)
   Genes: RHTO_04310
   Note: Included by getModelFromHomology

88. Aminobutyraldehyde dehydrogenase, EC 1.2.1.5
   4-aminobutanal + H2O + NAD → gamma-aminobutyrate + 2 H+ + NADH  (mitochondrion)
   Genes: RHTO_04425
   Note: Included by getModelFromHomology

89. Aminobutyraldehyde dehydrogenase, EC 1.2.1.5
   4-aminobutanal + H2O + NAD → gamma-aminobutyrate + 2 H+ + NADH  (mitochondrion)
   Genes: RHTO_05838
   Note: Included by getModelFromHomology

90. formaldehyde dehydrogenase, EC 1.1.1.-, 1.1.1.1, 1.1.1.284
   formaldehyde + glutathione + NAD → H+ + NADH + S-formylglutathione  (cytoplasm)
   Genes: RHTO_03559
   Note: Included by getModelFromHomology

91. glycine cleavage system, EC 1.4.4.2, 1.8.1.4, 2.1.2.10
   L-glycine + NAD + THF → 5,10-methylenetetrahydrofolate + ammonium + CO2 + NADH  (mitochondrion)
   Genes: RHTO_02808 and RHTO_01709 and RHTO_07893 and RHTO_06925
   Note: Included by getModelFromHomology

92. hexokinase (D-fructose:ATP), EC 2.7.1.1
   ATP + D-fructose → ADP + D-fructose 6-phosphate + H+  (cytoplasm)
   Genes: RHTO_06072
   Note: Included by getModelFromHomology

93. glucose-6-phosphate isomerase (reversible), EC 5.3.1.9
   D-fructose 6-phosphate → D-glucose 6-phosphate  (cytoplasm)
   Genes: RHTO_04058
   Note: Included by getModelFromHomology

94. glucose-6-phosphate isomerase, EC 5.3.1.9
   D-glucose 6-phosphate → D-fructose 6-phosphate  (cytoplasm)
   Genes: RHTO_04058
   Note: Included by getModelFromHomology

95. phosphofructokinase, EC 2.7.1.11
   ATP + D-fructose 6-phosphate → ADP + D-fructose 1,6-bisphosphate + H+  (cytoplasm)
   Genes: RHTO_00494
   Note: Included by getModelFromHomology

96. fructose-bisphosphatase, EC 3.1.3.11
   D-fructose 1,6-bisphosphate + H2O → D-fructose 6-phosphate + phosphate  (cytoplasm)
   Genes: RHTO_03046
   Note: Included by getModelFromHomology

97. fructose-bisphosphate aldolase, EC 4.1.2.13
   D-fructose 1,6-bisphosphate → dihydroxyacetone phosphate + glyceraldehyde 3-phosphate  (cytoplasm)
   Genes: RHTO_03043
   Note: Included by getModelFromHomology

98. D-fructose 1-phosphate D-glyceraldehyde-3-phosphate-lyase (reversible), EC 4.1.2.13
   D-glyceraldehyde + dihydroxyacetone phosphate → D-fructose 1-phosphate  (cytoplasm)
   Genes: RHTO_03043
   Note: Included by getModelFromHomology

99. D-fructose 1-phosphate D-glyceraldehyde-3-phosphate-lyase, EC 4.1.2.13
   D-fructose 1-phosphate → D-glyceraldehyde + dihydroxyacetone phosphate  (cytoplasm)
   Genes: RHTO_03043
   Note: Included by getModelFromHomology

100. fructose-bisphosphate aldolase (reversible), EC 4.1.2.13
   dihydroxyacetone phosphate + glyceraldehyde 3-phosphate → D-fructose 1,6-bisphosphate  (cytoplasm)
   Genes: RHTO_03043
   Note: Included by getModelFromHomology

101. sedoheptulose 1,7-bisphosphate D-glyceraldehyde-3-phosphate-lyase (reversible), EC 4.1.2.13
   D-erythrose 4-phosphate + dihydroxyacetone phosphate → sedoheptulose 1,7-bisphosphate  (cytoplasm)
   Genes: RHTO_03043
   Note: Included by getModelFromHomology

102. sedoheptulose 1,7-bisphosphate D-glyceraldehyde-3-phosphate-lyase, EC 4.1.2.13
   sedoheptulose 1,7-bisphosphate → D-erythrose 4-phosphate + dihydroxyacetone phosphate  (cytoplasm)
   Genes: RHTO_03043
   Note: Included by getModelFromHomology

103. triose-phosphate isomerase, EC 5.3.1.1
   dihydroxyacetone phosphate → glyceraldehyde 3-phosphate  (cytoplasm)
   Genes: RHTO_01329
   Note: Included by getModelFromHomology

104. glyceraldehyde-3-phosphate dehydrogenase, EC 1.2.1.12
   glyceraldehyde 3-phosphate + NAD + phosphate → 1,3-bisphospho-D-glycerate + H+ + NADH  (cytoplasm)
   Genes: RHTO0S_19e00408g
   Note: Included by getModelFromHomology

105. diphosphoglyceromutase, EC 5.4.2.11
   1,3-bisphospho-D-glycerate → 2,3-bisphospho-D-glyceric acid + H+  (cytoplasm)
   Genes: RHTO_07773
   Note: Included by getModelFromHomology

106. diphosphoglyceromutase (reversible), EC 5.4.2.11
   2,3-bisphospho-D-glyceric acid + H+ → 1,3-bisphospho-D-glycerate  (cytoplasm)
   Genes: RHTO_07773
   Note: Included by getModelFromHomology

107. glyceraldehyde-3-phosphate dehydrogenase (reversible), EC 1.2.1.12
   1,3-bisphospho-D-glycerate + H+ + NADH → glyceraldehyde 3-phosphate + NAD + phosphate  (cytoplasm)
   Genes: RHTO0S_19e00408g
   Note: Included by getModelFromHomology

108. glyceraldehyde-3-phosphate dehydrogenase, EC 1.2.1.12
   glyceraldehyde 3-phosphate + NAD + phosphate → 1,3-bisphospho-D-glycerate + H+ + NADH  (cytoplasm)
   Genes: RHTO_01292
   Note: Included by getModelFromHomology

109. glyceraldehyde-3-phosphate dehydrogenase (reversible), EC 1.2.1.12
   1,3-bisphospho-D-glycerate + H+ + NADH → glyceraldehyde 3-phosphate + NAD + phosphate  (cytoplasm)
   Genes: RHTO_01292
   Note: Included by getModelFromHomology

110. glyceraldehyde-3-phosphate dehydrogenase, EC 1.2.1.12
   glyceraldehyde 3-phosphate + NAD + phosphate → 1,3-bisphospho-D-glycerate + H+ + NADH  (cytoplasm)
   Genes: RHTO_03746
   Note: Included by getModelFromHomology

111. glyceraldehyde-3-phosphate dehydrogenase (reversible), EC 1.2.1.12
   1,3-bisphospho-D-glycerate + H+ + NADH → glyceraldehyde 3-phosphate + NAD + phosphate  (cytoplasm)
   Genes: RHTO_03746
   Note: Included by getModelFromHomology

112. triose-phosphate isomerase (reversible), EC 5.3.1.1
   glyceraldehyde 3-phosphate → dihydroxyacetone phosphate  (cytoplasm)
   Genes: RHTO_01329
   Note: Included by getModelFromHomology

113. phosphoglycerate kinase, EC 2.7.2.3
   1,3-bisphospho-D-glycerate + ADP → 3-phosphonato-D-glycerate(3-) + ATP  (cytoplasm)
   Genes: RHTO0S_30e00254g
   Note: Included by getModelFromHomology

114. phosphoglycerate kinase (reversible), EC 2.7.2.3
   3-phosphonato-D-glycerate(3-) + ATP → 1,3-bisphospho-D-glycerate + ADP  (cytoplasm)
   Genes: RHTO0S_30e00254g
   Note: Included by getModelFromHomology

115. phosphoglycerate kinase, EC 2.7.2.3
   1,3-bisphospho-D-glycerate + ADP → 3-phosphonato-D-glycerate(3-) + ATP  (cytoplasm)
   Genes: RHTO_00033
   Note: Included by getModelFromHomology

116. phosphoglycerate kinase (reversible), EC 2.7.2.3
   3-phosphonato-D-glycerate(3-) + ATP → 1,3-bisphospho-D-glycerate + ADP  (cytoplasm)
   Genes: RHTO_00033
   Note: Included by getModelFromHomology

117. phosphoglycerate mutase, EC 5.4.2.11
   3-phosphonato-D-glycerate(3-) → 2-phospho-D-glyceric acid  (cytoplasm)
   Genes: RHTO_04793
   Note: Included by getModelFromHomology

118. enolase, EC 4.2.1.11
   2-phospho-D-glyceric acid → H2O + phosphoenolpyruvate  (cytoplasm)
   Genes: RHTO_00323
   Note: Included by getModelFromHomology

119. enolase (reversible), EC 4.2.1.11
   H2O + phosphoenolpyruvate → 2-phospho-D-glyceric acid  (cytoplasm)
   Genes: RHTO_00323
   Note: Included by getModelFromHomology

120. phosphoglycerate mutase (reversible), EC 5.4.2.11
   2-phospho-D-glyceric acid → 3-phosphonato-D-glycerate(3-)  (cytoplasm)
   Genes: RHTO_04793
   Note: Included by getModelFromHomology

121. phosphoglycerate mutase, EC 5.4.2.11
   3-phosphonato-D-glycerate(3-) → 2-phospho-D-glyceric acid  (cytoplasm)
   Genes: RHTO_07535
   Note: Included by getModelFromHomology

122. phosphoglycerate mutase (reversible), EC 5.4.2.11
   2-phospho-D-glyceric acid → 3-phosphonato-D-glycerate(3-)  (cytoplasm)
   Genes: RHTO_07535
   Note: Included by getModelFromHomology

123. phosphoglycerate mutase, EC 5.4.2.11
   3-phosphonato-D-glycerate(3-) → 2-phospho-D-glyceric acid  (cytoplasm)
   Genes: RHTO_07773
   Note: Included by getModelFromHomology

124. phosphoglycerate mutase (reversible), EC 5.4.2.11
   2-phospho-D-glyceric acid → 3-phosphonato-D-glycerate(3-)  (cytoplasm)
   Genes: RHTO_07773
   Note: Included by getModelFromHomology

125. pyruvate kinase, EC 2.7.1.40
   ADP + H+ + phosphoenolpyruvate → ATP + pyruvate  (cytoplasm)
   Genes: RHTO_01610
   Note: Included by getModelFromHomology

126. pyruvate decarboxylase, EC 4.1.1.-, 4.1.1.1, 4.1.1.43, 4.1.1.74
   H+ + pyruvate → acetaldehyde + CO2  (cytoplasm)
   Genes: RHTO_00098
   Note: Included by getModelFromHomology

127. acetaldehyde condensation, EC 4.1.1.-, 4.1.1.1, 4.1.1.43, 4.1.1.74
   2 acetaldehyde → (R)-acetoin  (cytoplasm)
   Genes: RHTO_00098
   Note: Included by getModelFromHomology

128. pyruvate decarboxylase (acetoin-forming), EC 4.1.1.-, 4.1.1.1, 4.1.1.43, 4.1.1.74
   acetaldehyde + H+ + pyruvate → (R)-acetoin + CO2  (cytoplasm)
   Genes: RHTO_00098
   Note: Included by getModelFromHomology

129. alcohol dehydrogenase, (acetaldehyde to ethanol), EC 1.1.1.1
   acetaldehyde + H+ + NADH → ethanol + NAD  (cytoplasm)
   Genes: RHTO_03062
   Note: Included by getModelFromHomology

130. alcohol dehydrogenase (ethanol to acetaldehyde), EC 1.1.1.1
   ethanol + NAD → acetaldehyde + H+ + NADH  (cytoplasm)
   Genes: RHTO_03062
   Note: Included by getModelFromHomology

131. alcohol dehydrogenase, (acetaldehyde to ethanol), EC 1.1.1.1
   acetaldehyde + H+ + NADH → ethanol + NAD  (cytoplasm)
   Genes: RHTO_03098
   Note: Included by getModelFromHomology

132. acetaldehyde dehydrogenase, EC 1.2.1.3
   acetaldehyde + H2O + NAD → acetate + H+ + NADH  (cytoplasm)
   Genes: RHTO0S_21e01882g
   Note: Included by getModelFromHomology

133. acetaldehyde dehydrogenase, EC 1.2.1.3
   acetaldehyde + H2O + NAD → acetate + H+ + NADH  (cytoplasm)
   Genes: RHTO_02062
   Note: Included by getModelFromHomology

134. acetaldehyde dehydrogenase, EC 1.2.1.3
   acetaldehyde + H2O + NAD → acetate + H+ + NADH  (cytoplasm)
   Genes: RHTO_04310
   Note: Included by getModelFromHomology

135. acetaldehyde dehydrogenase, EC 1.2.1.3
   acetaldehyde + H2O + NAD → acetate + H+ + NADH  (cytoplasm)
   Genes: RHTO_04425
   Note: Included by getModelFromHomology

136. acetaldehyde dehydrogenase, EC 1.2.1.3
   acetaldehyde + H2O + NAD → acetate + H+ + NADH  (cytoplasm)
   Genes: RHTO_05680
   Note: Included by getModelFromHomology

137. acetaldehyde dehydrogenase, EC 1.2.1.3
   acetaldehyde + H2O + NAD → acetate + H+ + NADH  (cytoplasm)
   Genes: RHTO_05838
   Note: Included by getModelFromHomology

138. sedoheptulose bisphosphatase, EC 3.1.3.37
   sedoheptulose 1,7-bisphosphate → phosphate + sedoheptulose 7-phosphate  (cytoplasm)
   Genes: RHTO_05036
   Note: Included by getModelFromHomology

139. phosphofructokinase (s7p), EC 2.7.1.11
   ATP + sedoheptulose 7-phosphate → ADP + H+ + sedoheptulose 1,7-bisphosphate  (cytoplasm)
   Genes: RHTO_00494
   Note: Included by getModelFromHomology

140. phosphoglucomutase, EC 5.4.2.2
   D-glucose 6-phosphate → D-glucose 1-phosphate  (cytoplasm)
   Genes: RHTO_07820
   Note: Included by getModelFromHomology

141. phosphoglucomutase (reversible), EC 5.4.2.2
   D-glucose 1-phosphate → D-glucose 6-phosphate  (cytoplasm)
   Genes: RHTO_07820
   Note: Included by getModelFromHomology

142. hexokinase (D-fructose:ATP), EC 2.7.1.1
   ATP + D-fructose → ADP + D-fructose 6-phosphate + H+  (cytoplasm)
   Genes: RHTO_06870
   Note: Included by getModelFromHomology

143. hexokinase (D-glucose:ATP), EC 2.7.1.1, 2.7.1.2
   ATP + D-glucose → ADP + D-glucose 6-phosphate + H+  (cytoplasm)
   Genes: RHTO_06072
   Note: Included by getModelFromHomology

144. hexokinase (D-glucose:ATP), EC 2.7.1.1, 2.7.1.2
   ATP + D-glucose → ADP + D-glucose 6-phosphate + H+  (cytoplasm)
   Genes: RHTO_06870
   Note: Included by getModelFromHomology

145. hexokinase (D-mannose:ATP), EC 2.7.1.1
   ATP + D-mannose → ADP + D-mannose 6-phosphate + H+  (cytoplasm)
   Genes: RHTO_06072
   Note: Included by getModelFromHomology

146. hexokinase (D-mannose:ATP), EC 2.7.1.1
   ATP + D-mannose → ADP + D-mannose 6-phosphate + H+  (cytoplasm)
   Genes: RHTO_06870
   Note: Included by getModelFromHomology

147. indole-3-pyruvate decarboxylase, EC 4.1.1.-, 4.1.1.1, 4.1.1.43, 4.1.1.74
   H+ + indole-3-pyruvate → CO2 + indol-3-ylacetaldehyde  (cytoplasm)
   Genes: RHTO_00098
   Note: Included by getModelFromHomology

148. aldehyde dehydrogenase (tryptophol, NAD), EC 1.1.1.-, 1.1.1.1, 1.1.1.284
   H+ + indol-3-ylacetaldehyde + NADH → NAD + tryptophol  (cytoplasm)
   Genes: RHTO_03062
   Note: Included by getModelFromHomology

149. aldehyde dehydrogenase (tryptophol, NAD), EC 1.1.1.-, 1.1.1.1, 1.1.1.284
   H+ + indol-3-ylacetaldehyde + NADH → NAD + tryptophol  (cytoplasm)
   Genes: RHTO_03098
   Note: Included by getModelFromHomology

150. aldehyde dehydrogenase (tryptophol, NAD), EC 1.1.1.-, 1.1.1.1, 1.1.1.284
   H+ + indol-3-ylacetaldehyde + NADH → NAD + tryptophol  (cytoplasm)
   Genes: RHTO_03559
   Note: Included by getModelFromHomology

151. phosphoenolpyruvate carboxykinase, EC 4.1.1.49
   ATP + oxaloacetate → ADP + CO2 + phosphoenolpyruvate  (cytoplasm)
   Genes: RHTO_07480
   Note: Included by getModelFromHomology

152. pyruvate dehydrogenase, EC 1.2.4.1, 1.8.1.4, 2.3.1.12
   CoA + NAD + pyruvate → acetyl-CoA + CO2 + NADH  (mitochondrion)
   Genes: RHTO_07250 and RHTO_01852 and RHTO_07893 and RHTO_01754 and RHTO_03543
   Note: Included by getModelFromHomology

153. tetrahydrofolate aminomethyltransferase, EC 1.4.4.2, 1.8.1.4, 2.1.2.10
   5,10-methenyl-THF + H2O → 5-formyltetrahydrofolic acid + H+  (mitochondrion)
   Genes: RHTO_02808 and RHTO_01709 and RHTO_07893 and RHTO_06925
   Note: Included by getModelFromHomology

154. glycine-cleavage complex (lipoamide), EC 1.4.4.2, 1.8.1.4, 2.1.2.10
   H+ + L-glycine + lipoamide → CO2 + S(8)-aminomethyldihydrolipoamide  (mitochondrion)
   Genes: RHTO_02808 and RHTO_01709 and RHTO_07893 and RHTO_06925
   Note: Included by getModelFromHomology

155. glycine-cleavage system (lipoamide), EC 1.4.4.2, 1.8.1.4, 2.1.2.10
   S(8)-aminomethyldihydrolipoamide + THF → 5,10-methylenetetrahydrofolate + ammonium + dihydrolipoamide  (mitochondrion)
   Genes: RHTO_02808 and RHTO_01709 and RHTO_07893 and RHTO_06925
   Note: Included by getModelFromHomology

156. glycine-cleavage complex (lipoamide), EC 1.2.4.2, 1.4.4.2, 1.8.1.4, 2.1.2.10, 2.3.1.61
   dihydrolipoamide + NAD → H+ + lipoamide + NADH  (mitochondrion)
   Genes: RHTO_02312 and RHTO_07893 and RHTO_04225
   Note: Included by getModelFromHomology

157. oxoglutarate dehydrogenase (lipoamide), EC 1.2.4.2, 1.8.1.4, 2.3.1.61
   2-oxoglutarate + H+ + lipoamide → CO2 + S(8)-succinyldihydrolipoamide  (mitochondrion)
   Genes: RHTO_02312 and RHTO_07893 and RHTO_07860
   Note: Included by getModelFromHomology

158. oxoglutarate dehydrogenase (dihydrolipoamide S-succinyltransferase), EC 1.2.4.2, 1.8.1.4, 2.3.1.61
   CoA + S(8)-succinyldihydrolipoamide → dihydrolipoamide + succinyl-CoA  (mitochondrion)
   Genes: RHTO_02312 and RHTO_07893 and RHTO_07860
   Note: Included by getModelFromHomology

159. glycine-cleavage complex (lipoamide), EC 1.2.4.2, 1.4.4.2, 1.8.1.4, 2.1.2.10, 2.3.1.61
   dihydrolipoamide + NAD → H+ + lipoamide + NADH  (mitochondrion)
   Genes: RHTO_02312 and RHTO_07893 and RHTO_07860
   Note: Included by getModelFromHomology

160. glycine-cleavage complex (lipoamide), EC 1.2.4.2, 1.4.4.2, 1.8.1.4, 2.1.2.10, 2.3.1.61
   dihydrolipoamide + NAD → H+ + lipoamide + NADH  (mitochondrion)
   Genes: RHTO_02808 and RHTO_01709 and RHTO_07893 and RHTO_06925
   Note: Included by getModelFromHomology

161. glycine-cleavage complex (lipoamide), EC 1.2.4.2, 1.4.4.2, 1.8.1.4, 2.1.2.10, 2.3.1.61
   dihydrolipoamide + NAD → H+ + lipoamide + NADH  (mitochondrion)
   Genes: RHTO_07860
   Note: Included by getModelFromHomology

162. glycine-cleavage complex (lipoylprotein), EC 1.4.4.2, 1.8.1.4, 2.1.2.10
   H+ + L-glycine + lipoylprotein → CO2 + S(8)-aminomethyldihydrolipoylprotein  (mitochondrion)
   Genes: RHTO_02808 and RHTO_01709 and RHTO_07893 and RHTO_06925
   Note: Included by getModelFromHomology

163. glycine-cleavage complex (lipoylprotein), EC 1.4.4.2, 1.8.1.4, 2.1.2.10
   S(8)-aminomethyldihydrolipoylprotein + THF → 5,10-methylenetetrahydrofolate + ammonium + dihydrolipoylprotein  (mitochondrion)
   Genes: RHTO_02808 and RHTO_01709 and RHTO_07893 and RHTO_06925
   Note: Included by getModelFromHomology

164. glycine-cleavage complex (lipoylprotein), EC 1.4.4.2, 1.8.1.4, 2.1.2.10
   dihydrolipoylprotein + NAD → H+ + lipoylprotein + NADH  (mitochondrion)
   Genes: RHTO_02808 and RHTO_01709 and RHTO_07893 and RHTO_06925
   Note: Included by getModelFromHomology

165. phosphopentomutase, EC 5.4.2.2, 5.4.2.7
   alpha-D-ribose 1-phosphate(2-) → ribose-5-phosphate  (cytoplasm)
   Genes: RHTO_01766
   Note: Included by getModelFromHomology

166. phosphopentomutase (reversible), EC 5.4.2.2, 5.4.2.7
   ribose-5-phosphate → alpha-D-ribose 1-phosphate(2-)  (cytoplasm)
   Genes: RHTO_01766
   Note: Included by getModelFromHomology

167. phosphopentomutase, EC 5.4.2.2, 5.4.2.7
   alpha-D-ribose 1-phosphate(2-) → ribose-5-phosphate  (cytoplasm)
   Genes: RHTO_07820
   Note: Included by getModelFromHomology

168. phosphopentomutase (reversible), EC 5.4.2.2, 5.4.2.7
   ribose-5-phosphate → alpha-D-ribose 1-phosphate(2-)  (cytoplasm)
   Genes: RHTO_07820
   Note: Included by getModelFromHomology

169. UDPglucose 4-epimerase, EC 5.1.3.2, 5.1.3.3
   UDP-D-glucose → UDP-D-galactose  (cytoplasm)
   Genes: RHTO_00391
   Note: Included by getModelFromHomology

170. UDPglucose 4-epimerase (reversible), EC 5.1.3.2, 5.1.3.3
   UDP-D-galactose → UDP-D-glucose  (cytoplasm)
   Genes: RHTO_00391
   Note: Included by getModelFromHomology

Subsystem: Glycolysis